Glycerolipid metabolism - Brucella ceti TE10759-12
KEGG pathway bcet00561
Organism: Brucella ceti TE10759-12 (Prokaryotes > Bacteria > Alphaproteobacteria > Brucella)
Derived from the reference map by orthology, which does not show that the pathway is active here.
Only part of this genome's gene assignments is listed here.
Class: Metabolism > Lipid metabolism

Reactions
- 1-Acyl-sn-glycerol 3-phosphate => Phosphatidate. Phosphatidate + CoA <=> 1-Acyl-sn-glycerol 3-phosphate + Acyl-CoA (R02241, EC 2.3.1.51). Catalysed by 1-acyl-sn-glycerol-3-phosphate acyltransferase: V910_100069.
- Glycerol => sn-Glycerol 3-phosphate. ATP + Glycerol <=> ADP + sn-Glycerol 3-phosphate (R00847, EC 2.7.1.30). Catalysed by glycerol kinase: glpK (V910_200796).
- Acyl phosphate + sn-Glycerol 3-phosphate => 1-Acyl-sn-glycerol 3-phosphate. Acyl phosphate + sn-Glycerol 3-phosphate <=> 1-Acyl-sn-glycerol 3-phosphate + Orthophosphate (R12241, EC 2.3.1.275). Catalysed by acyl phosphate:glycerol-3-phosphate acyltransferase: V910_200652.
- 1,2-Diacyl-sn-glycerol => Phosphatidate. ATP + 1,2-Diacyl-sn-glycerol <=> ADP + Phosphatidate (R02240, EC 2.7.1.107). Catalysed by diacylglycerol kinase (ATP): V910_100977.
- Glycerone => Glycerone phosphate. Phosphoenolpyruvate + Glycerone <=> Pyruvate + Glycerone phosphate (R01012, EC 2.7.1.121). Catalysed by phosphoenolpyruvate---glycerone phosphotransferase subunit DhaK: V910_100393, V910_100395; phosphoenolpyruvate---glycerone phosphotransferase subunit DhaL: V910_100394, V910_100396.
- D-Glyceraldehyde <=> D-Glycerate. D-Glyceraldehyde + NAD+ + H2O <=> D-Glycerate + NADH + H+ (R01752, EC 1.2.1.3). Catalysed by aldehyde dehydrogenase (NAD+): V910_200275, V910_200594.
- D-Glycerate => 2-Phospho-D-glycerate. D-Glycerate + ATP <=> 2-Phospho-D-glycerate + ADP (R08572, EC 2.7.1.165). Catalysed by glycerate 2-kinase: V910_101592.
- Acyl-[acyl-carrier protein] => Acyl phosphate. Acyl-[acyl-carrier protein] + Orthophosphate <=> Acyl phosphate + Acyl-carrier protein (R12240, EC 2.3.1.274). Catalysed by phosphate acyltransferase: V910_101201.
